One subsystem of Enterobacter-Hormaechei (paromita98/RECONSTRUCTION-OF-GENOME-SCALE-METABOLIC-MODEL), a genome-scale metabolic model of Enterobacter hormaechei: 47 reactions and 1 gene.

1. Butanoate:CoA ligase (AMP-forming), EC 6.2.1.3
   ATP + CoA + Butyrate => PPi + H+ + AMP + Butyryl-CoA  (cytosol)
   KEGG R01176; MetaNetX MNXR106852

2. FACOAL140(ISO), EC 6.2.1.3
   ATP + CoA + fa1 => PPi + AMP + fa1coa  (cytosol)

3. FACOAL150(anteiso), EC 6.2.1.3
   ATP + CoA + fa4 => PPi + AMP + fa4coa  (cytosol)

4. FACOAL150(ISO), EC 6.2.1.3
   ATP + CoA + fa3 => PPi + AMP + fa3coa  (cytosol)

5. FACOAL160(ISO), EC 6.2.1.3
   ATP + CoA + fa6 => PPi + AMP + fa6coa  (cytosol)

6. FACOAL170(anteiso), EC 6.2.1.3
   ATP + CoA + fa12 => PPi + AMP + fa12coa  (cytosol)

7. FACOAL170(ISO), EC 6.2.1.3
   ATP + CoA + fa11 => PPi + AMP + fa11coa  (cytosol)

8. fatty-acid-CoA ligase (decanoate transport via vectoral Co-A coupling), EC 6.2.1.3
   ATP [cytosol] + CoA [cytosol] + H+ [extracellular space] + Decanoate [extracellular space] => PPi [cytosol] + 2 H+ [cytosol] + AMP [cytosol] + Decanoyl-CoA [cytosol]

9. decanoyl-CoA hydrolase, EC 3.1.2.2
   H2O + Decanoyl-CoA => H+ + CoA + Decanoate  (cytosol)
   Genes: NZ_CP035385_1_1106797_1106177
   MetaNetX MNXR122908

10. fatty-acid--CoA ligase (decanoate), peroxisomal, EC 6.2.1.3
   ATP + CoA + Decanoate => PPi + H+ + AMP + Decanoyl-CoA  (cytosol)
   MetaNetX MNXR118203

11. fatty-acid-CoA ligase (dodecanoate transport via vectoral Co-A coupling), EC 6.2.1.3
   ATP [cytosol] + CoA [cytosol] + H+ [extracellular space] + ddca [extracellular space] => PPi [cytosol] + 2 H+ [cytosol] + AMP [cytosol] + Lauroyl-CoA [cytosol]

12. lauroyl-CoA hydrolase, EC 3.1.2.2
   H2O + Lauroyl-CoA => H+ + CoA + ddca  (cytosol)
   Genes: NZ_CP035385_1_1106797_1106177
   MetaNetX MNXR122907

13. acyl-coenzyme A ligase, EC 6.2.1.3
   ATP + CoA + ddca => PPi + H+ + AMP + Lauroyl-CoA  (cytosol)
   MetaNetX MNXR120051

14. fatty-acid-CoA ligase (tetradecanoate transport via vectoral Co-A coupling), EC 6.2.1.3
   ATP [cytosol] + CoA [cytosol] + H+ [extracellular space] + Myristic acid [extracellular space] => PPi [cytosol] + 2 H+ [cytosol] + AMP [cytosol] + Myristoyl-CoA [cytosol]

15. myristoyl-CoA hydrolase, EC 3.1.2.2
   H2O + Myristoyl-CoA => H+ + CoA + Myristic acid  (cytosol)
   Genes: NZ_CP035385_1_1106797_1106177
   MetaNetX MNXR122906

16. acyl-coenzyme A ligase, EC 6.2.1.3
   ATP + CoA + Myristic acid => PPi + H+ + AMP + Myristoyl-CoA  (cytosol)

17. fatty-acid-CoA ligase (tetradecenoate transport via vectoral Co-A coupling), EC 6.2.1.3
   ATP [cytosol] + CoA [cytosol] + H+ [extracellular space] + tetradecenoate [extracellular space] => PPi [cytosol] + H+ [cytosol] + AMP [cytosol] + Tetradecenoyl-CoA [cytosol]

18. fatty-acid-CoA ligase (hexadecanoate transport via vectoral Co-A coupling), EC 6.2.1.3
   ATP [cytosol] + CoA [cytosol] + H+ [extracellular space] + Palmitate [extracellular space] => PPi [cytosol] + 2 H+ [cytosol] + AMP [cytosol] + Palmitoyl-CoA [cytosol]

19. Palmitoyl-CoA hydrolase, EC 3.1.2.2
   H2O + Palmitoyl-CoA => H+ + CoA + Palmitate  (cytosol)
   Genes: NZ_CP035385_1_1106797_1106177
   KEGG R01274; MetaNetX MNXR99131

20. Palmitate:CoA ligase (AMP-forming), EC 6.2.1.3
   ATP + CoA + Palmitate => PPi + H+ + AMP + Palmitoyl-CoA  (cytosol)
   KEGG R01280; MetaNetX MNXR99153

21. fatty-acid-CoA ligase (hexadecenoate transport via vectoral Co-A coupling), EC 6.2.1.3
   ATP [cytosol] + CoA [cytosol] + H+ [extracellular space] + hexadecenoate [extracellular space] => PPi [cytosol] + H+ [cytosol] + AMP [cytosol] + Hexadecenoyl-CoA [cytosol]

22. fatty-acid-CoA ligase (octadecanoate transport via vectoral Co-A coupling), EC 6.2.1.3
   ATP [cytosol] + CoA [cytosol] + H+ [extracellular space] + ocdca [extracellular space] => PPi [cytosol] + 2 H+ [cytosol] + AMP [cytosol] + strcoa [cytosol]

23. Stearoyl-CoA hydrolase, EC 3.1.2.2
   H2O + strcoa => H+ + CoA + ocdca  (cytosol)
   Genes: NZ_CP035385_1_1106797_1106177
   KEGG R08174; MetaNetX MNXR99133

24. acyl-coenzyme A ligase, EC 6.2.1.3
   ATP + CoA + ocdca => PPi + H+ + AMP + strcoa  (cytosol)
   MetaNetX MNXR99164

25. fatty-acid-CoA ligase (octadecenoate transport via vectoral Co-A coupling), EC 6.2.1.3
   ATP [cytosol] + CoA [cytosol] + H+ [extracellular space] + octadecenoate [extracellular space] => PPi [cytosol] + H+ [cytosol] + AMP [cytosol] + Octadecenoyl-CoA [cytosol]

26. fatty-acid-CoA ligase (hexanoate transport via vectoral Co-A coupling), EC 6.2.1.3
   ATP [cytosol] + CoA [cytosol] + H+ [extracellular space] + Hexanoate [extracellular space] => PPi [cytosol] + 2 H+ [cytosol] + AMP [cytosol] + Hexanoyl-CoA [cytosol]

27. fatty-acid-CoA ligase (octanoate transport via vectoral Co-A coupling), EC 6.2.1.3
   ATP [cytosol] + CoA [cytosol] + H+ [extracellular space] + octanoate [extracellular space] => PPi [cytosol] + 2 H+ [cytosol] + AMP [cytosol] + Octanoyl-CoA [cytosol]

28. octanoyl-CoA ligase, EC 6.2.1.3
   ATP + CoA + octanoate => PPi + H+ + AMP + Octanoyl-CoA  (cytosol)
   MetaNetX MNXR99205

29. fatty-acid--CoA ligase (octadecynoate), EC 6.2.1.3
   ATP + CoA + octadecynoate => PPi + AMP + Octadecynoyl-CoA  (cytosol)

30. fatty-acid--CoA ligase (Iso-C16:1), EC 6.2.1.3
   ATP + CoA + Fatty acid (Iso-C16:1) <=> PPi + H+ + AMP + Iso-C16:1 CoA  (cytosol)

31. fatty-acid--CoA ligase (anteiso-C17:1), EC 6.2.1.3
   ATP + CoA + Fatty acid (Anteiso-C17:1) <=> PPi + H+ + AMP + Anteiso-C17:1 CoA  (cytosol)

32. fatty-acid--CoA ligase (Iso-C17:1), EC 6.2.1.3
   ATP + CoA + Fatty acid (Iso-C17:1) <=> PPi + H+ + AMP + Iso-C17:1 CoA  (cytosol)

33. fatty-acid--CoA ligase (Iso-C14:0), EC 6.2.1.3
   ATP + CoA + fa1 => PPi + AMP + Iso-C14:0 CoA  (cytosol)

34. fatty-acid--CoA ligase (anteiso-C15:0), EC 6.2.1.3
   ATP + CoA + fa4 => PPi + AMP + Anteiso-C15:0 CoA  (cytosol)

35. fatty-acid--CoA ligase (Iso-C15:0), EC 6.2.1.3
   ATP + CoA + fa3 => PPi + AMP + Iso-C15:0 CoA  (cytosol)

36. fatty-acid--CoA ligase (Iso-C16:0), EC 6.2.1.3
   ATP + CoA + fa6 => PPi + AMP + Iso-C16:0 CoA  (cytosol)

37. fatty-acid--CoA ligase (Iso-C17:0), EC 6.2.1.3
   ATP + CoA + fa11 => PPi + AMP + Iso-C17:0 CoA  (cytosol)

38. Icosanoyl-CoA hydrolase, EC 3.1.2.2
   H2O + Icosanoyl-CoA => 2 H+ + CoA + Arachidic acid  (cytosol)
   Genes: NZ_CP035385_1_1106797_1106177
   KEGG R08175; MetaNetX MNXR111749

39. Oleoyl-CoA hydrolase, EC 3.1.2.2
   H2O + Oleoyl-CoA => H+ + CoA + Oleate  (cytosol)
   Genes: NZ_CP035385_1_1106797_1106177
   KEGG R08176; MetaNetX MNXR111750

40. acyl coa transferase (c18:1(c9)), EC 6.2.1.3
   ATP + CoA + Oleate => PPi + H+ + AMP + cis-octadec-9-enoyl-coa  (cytosol)
   MetaNetX MNXR122919

41. Linoleoyl-CoA hydrolase, EC 3.1.2.2
   H2O + Linoleoyl-CoA => 2 H+ + CoA + Linoleate  (cytosol)
   Genes: NZ_CP035385_1_1106797_1106177
   KEGG R08177; MetaNetX MNXR99136

42. rxn11713, EC 3.1.2.2
   H2O + alpha-Linolenoyl-CoA => 2 H+ + CoA + Linolenate  (cytosol)
   Genes: NZ_CP035385_1_1106797_1106177
   KEGG R08178; MetaNetX MNXR99138

43. rxn11714, EC 3.1.2.2
   H2O + (5Z,8Z,11Z,14Z,17Z)-Icosapentaenoyl-CoA => 2 H+ + CoA + Eicosapentaenoic acid  (cytosol)
   Genes: NZ_CP035385_1_1106797_1106177
   KEGG R08179; MetaNetX MNXR111751

44. rxn11715, EC 3.1.2.2
   H2O + (4Z,7Z,10Z,13Z,16Z,19Z)-Docosahexaenoyl-CoA => 2 H+ + CoA + Docosahexaenoic acid  (cytosol)
   Genes: NZ_CP035385_1_1106797_1106177
   KEGG R08180; MetaNetX MNXR111752

45. rxn11716, EC 3.1.2.2
   H2O + gamma-Linolenoyl-CoA => 2 H+ + CoA + Gamolenic acid  (cytosol)
   Genes: NZ_CP035385_1_1106797_1106177
   KEGG R08181; MetaNetX MNXR111753

46. rxn11717, EC 3.1.2.2
   H2O + 8,11,14-Icosatrienoyl-CoA => 2 H+ + CoA + 8,11,14-Icosatrienoate  (cytosol)
   Genes: NZ_CP035385_1_1106797_1106177
   KEGG R08182; MetaNetX MNXR111754

47. rxn11718, EC 3.1.2.2
   H2O + Arachidonyl-CoA => 2 H+ + CoA + Arachidonate  (cytosol)
   Genes: NZ_CP035385_1_1106797_1106177
   KEGG R08183; MetaNetX MNXR111755

Subsystem: cutin biosynthesis